One subsystem of 2026092.4 (emmamglass/bacterialvaginosis_interactions), a genome-scale metabolic model of Bifidobacteriaceae bacterium GH005: 3 reactions and 2 genes.
The model file names no subsystems; reactions are grouped by the subsystem or pathway that their identifiers have in BiGG, VMH, KEGG or MetaCyc, so a group may be only a fragment of its pathway.
Identifiers like gva:HMPREF0424_1019 are KEGG genes, often of other species, which seem to stand in for this genome's matching genes.

1. O-Phospho-4-hydroxy-L-threonine phospho-lyase (adding water), EC 4.2.3.1
   4-(Phosphonooxy)-threonine + H2O -> 4-Hydroxy-L-threonine + Phosphate  (cytosol)
   Genes: gva:HMPREF0424_1019

2. PYRIDOXINE-4-DEHYDROGENASE-RXN, EC 1.1.1.65
   Pyridoxol + NADP <-> Pyridoxal + NADPH + H+  (cytosol)
   Genes: gva:HMPREF0424_0214

3. ATP:pyridoxal 5'-phosphotransferase, EC 2.7.1.35
   ATP + Pyridoxal <-> ADP + Pyridoxal phosphate + H+  (cytosol)

Genes: gva:HMPREF0424_1019, gva:HMPREF0424_0214

Subsystem: Vitamin B6 metabolism